One subsystem of SRR9220541.asm1 (Gibbons-Lab/2021_microbiome_course_data), a genome-scale metabolic model of an organism or community that the file does not name: 8 reactions and 3 genes.
The model file names no subsystems; reactions are grouped by the subsystem or pathway that their identifiers have in BiGG, VMH, KEGG or MetaCyc, so a group may be only a fragment of its pathway.

1. FMN dependent monooxygenase  ethanesulfonate
   Ethanesulfonate + Flavin mononucleotide reduced C17H21N4O9P + O2 => Acetaldehyde + FMN C17H19N4O9P + H2O + H+ + Sulfite  (cytosol)
   Genes: k141_18_27

2. Sulfite reductase  NADPH2, EC 1.8.1.2
   3 H2O + Hydrogen sulfide + 3 NADP+ <=> 5 H+ + 3 NADPH + Sulfite  (cytosol)
   Genes: k141_80_111 or k141_80_112

3. FMN dependent monooxygenase  butanesulfonate
   Butanesulfonate + Flavin mononucleotide reduced C17H21N4O9P + O2 => Butanal + FMN C17H19N4O9P + H2O + H+ + Sulfite  (cytosol)
   Genes: k141_18_27

4. FMN dependent monooxygenase  hexanesulfonate
   Flavin mononucleotide reduced C17H21N4O9P + Hexanesulfonate + O2 => FMN C17H19N4O9P + H2O + H+ + Hexanal + Sulfite  (cytosol)
   Genes: k141_18_27

5. FMN dependent monooxygenase  taurine
   Flavin mononucleotide reduced C17H21N4O9P + O2 + Taurine => Aminoacetaldehyde C2H5NO + FMN C17H19N4O9P + H2O + H+ + Sulfite  (cytosol)
   Genes: k141_18_27

6. FMN dependent monooxygenase  sulfoacetate
   Flavin mononucleotide reduced C17H21N4O9P + O2 + Sulfoacetate => FMN C17H19N4O9P + Glyoxylate + H2O + H+ + Sulfite  (cytosol)
   Genes: k141_18_27

7. FMN dependent monooxygenase  isethionate
   Flavin mononucleotide reduced C17H21N4O9P + Isethionate + O2 => FMN C17H19N4O9P + Glycolaldehyde + H2O + H+ + Sulfite  (cytosol)
   Genes: k141_18_27

8. FmnRD dependent monooxygenase  methanesulfonate
   Flavin mononucleotide reduced C17H21N4O9P + Methanesulfonate + O2 => Formaldehyde + FMN C17H19N4O9P + H2O + H+ + Sulfite  (cytosol)
   Genes: k141_18_27

Subsystem: Phosphate and sulfur